AGORA2 Acinetobacter baumannii AB 1595 8: Valine, leucine, and isoleucine metabolism
Organism: Acinetobacter baumannii AB 1595 8
36 reactions and 46 genes.

1. 3-hydroxyisobutyryl-CoA hydrolase, EC 3.1.2.4
   (S)-3-Hydroxyisobutyryl-CoA + H2O => 3-hydroxy-2-methylpropanoate + CoA + H+  (cytosol)
   Genes: B744_RS0110280 or B744_RS0114955

2. 3 hydroxyisobutyrate dehydrogenase, EC 1.1.1.31
   3-hydroxy-2-methylpropanoate + NAD+ => 2-methyl-3-oxopropanoate + H+ + NADH  (cytosol)
   Genes: B744_RS0110260 or (B744_RS0109030 or B744_RS0116280 or B744_RS0114190 or B744_RS0111220 or B744_RS0103000)

3. methylmalonate-semialdehyde dehydrogenase, EC 1.2.1.27
   2-methyl-3-oxopropanoate + CoA + NAD+ => CO2 + NADH + Propanoyl-CoA  (cytosol)
   Genes: B744_RS0107695 or B744_RS0118450 or B744_RS0110255

4. acyl-CoA dehydrogenase (Isobutiryl-CoA), EC 1.3.8.1
   2 isobutyryl-CoA(4-) + O2 => 2 2-Methylprop-2-enoyl-CoA + 2 H2O  (cytosol)
   Genes: B744_RS0110270 or B744_RS0114205 or B744_RS0114145 or B744_RS0104595 or B744_RS0116275

5. 2-Methylpropanoyl-coa[c]:(acceptor) 2,3-oxidoreductase, EC 1.3.8.1, 1.3.8.7, 1.3.99.12
   FAD + isobutyryl-CoA(4-) <=> 2-Methylprop-2-enoyl-CoA + FADH2  (cytosol)
   Genes: B744_RS0115870

6. dihydroxy-acid dehydratase (2,3-dihydroxy-3-methylbutanoate), EC 4.2.1.9
   (R)-2,3-Dihydroxy-3-methylbutanoate => 3-methyl-2-oxobutanoate + H2O  (cytosol)
   Genes: 1221248.3.3651.peg

7. 3-methyl-2-oxobutanoate synthase, EC 2.3.3.13, 4.1.3.12
   3-Carboxy-3-hydroxy-4-methylpentanoate + CoA + H+ <=> 3-methyl-2-oxobutanoate + Acetyl-CoA + H2O  (cytosol)
   Genes: 1221248.3.2058.peg

8. Valine Transaminase, EC 2.6.1.42, 2.6.1.6
   2-Oxoglutarate + L-valine <=> 3-methyl-2-oxobutanoate + L-glutamate  (cytosol)
   Genes: 1221248.3.1638_18.peg

9. Isoleucine Transaminase, EC 2.6.1.42
   2-Oxoglutarate + L-isoleucine <=> 3-methyl-2-oxopentanoate + L-glutamate  (cytosol)
   Genes: 1221248.3.1638_18.peg

10. 2-oxoisovalerate dehydrogenase (acylating; 3-methyl-2-oxopentanoate), EC 1.2.1.25
   3-methyl-2-oxopentanoate + CoA + NAD+ => 2-methylbutanoyl-CoA(4-) + CO2 + NADH  (cytosol)

11. (S)-2-methylbutanoyl-coa[c]:acceptor 2,3-oxidoreductase, EC 1.3.8.1, 1.3.8.7, 1.3.99.12
   2-methylbutanoyl-CoA(4-) + FAD <=> 2-methylcrotonoyl-CoA(4-) + FADH2  (cytosol)
   Genes: B744_RS0115870

12. (S)-2-methylbutanoyl-CoA:oxygen 2,3-oxidoreductase, EC 1.3.8.1
   2 2-methylbutanoyl-CoA(4-) + O2 => 2 2-methylcrotonoyl-CoA(4-) + 2 H2O  (cytosol)
   Genes: (B744_RS0110310 or B744_RS0112525 or B744_RS0106745 or B744_RS0113925 or B744_RS0105735 or B744_RS0100235) or (B744_RS0110270 or B744_RS0114205 or B744_RS0104595 or B744_RS0114145 or B744_RS0116275)

13. Leucine Transaminase, EC 2.6.1.42, 2.6.1.6, 2.6.1.67
   2-Oxoglutarate + L-leucine <=> 4-methyl-2-oxopentanoate + L-glutamate  (cytosol)
   Genes: 1221248.3.1638_18.peg

14. 2-oxoisovalerate dehydrogenase (acylating; 4-methyl-2-oxopentaoate), EC 1.2.1.25
   4-methyl-2-oxopentanoate + CoA + NAD+ <=> CO2 + Isovaleryl-CoA + NADH  (cytosol)

15. 3-Methylbutanoyl-CoA:(acceptor) 2,3-oxidoreductase, EC 1.3.8.4
   FAD + Isovaleryl-CoA <=> 3-methylbut-2-enoyl-CoA(4-) + FADH2  (cytosol)
   Genes: B744_RS0114280

16. Methylcrotonyl-CoA carboxylase, EC 6.4.1.4
   3-methylbut-2-enoyl-CoA(4-) + ATP + Bicarbonate <=> trans-3-methylglutaconyl-CoA(5-) + ADP + H+ + phosphate  (cytosol)
   Genes: B744_RS0114265 or (B744_RS0114275 and unknown gene)

17. (S)-3-Hydroxy-3-methylglutaryl-CoA hydro-lyase, EC 4.2.1.18
   Hydroxymethylglutaryl-CoA <=> trans-3-methylglutaconyl-CoA(5-) + H2O  (cytosol)
   Genes: B744_RS0114270

18. (2R,3S)-3-methylmalate:NAD+ oxidoreductase
   D-erythro-3-Methylmalate + NAD+ => 2-Oxobutanoate + CO2 + NADH  (cytosol)
   Genes: 1221248.3.681.peg

19. (S)-2-Aceto-2-hydroxybutanoate pyruvate-lyase (carboxylating), EC 2.2.1.6
   2-Oxobutanoate + Hydroxy ethyl Thiamin diphosphate <=> (S)-2-Aceto-2-hydroxybutanoate + Thiamine diphosphate  (cytosol)
   Genes: 1221248.3.3592_7.peg or 1221248.3.3593_6.peg

20. (S)-2-Aceto-2-hydroxybutanoate isomerase, EC 1.1.1.86, 5.4.99.3
   (S)-2-Aceto-2-hydroxybutanoate <=> (R)-3-Hydroxy-3-methyl-2-oxopentanoate  (cytosol)
   Genes: B744_RS0118845

21. (R)-2,3-Dihydroxy-3-methylpentanoate:NADP+ oxidoreductase, EC 1.1.1.86
   (R)-2,3-Dihydroxy-3-methylpentanoate + NADP+ <=> (R)-3-Hydroxy-3-methyl-2-oxopentanoate + H+ + NADPH  (cytosol)
   Genes: B744_RS0118845

22. ketol-acid reductoisomerase (2-Acetolactate), EC 1.1.1.86
   (S)-2-Aceto-2-hydroxybutanoate + H+ + NADPH <=> (R)-2,3-Dihydroxy-3-methylpentanoate + NADP+  (cytosol)
   Genes: 1221248.3.3591.peg

23. Dihydroxy-acid dehydratase (2,3-dihydroxy-3-methylpentanoate), EC 4.2.1.9
   (R)-2,3-Dihydroxy-3-methylpentanoate => 3-methyl-2-oxopentanoate + H2O  (cytosol)
   Genes: 1221248.3.3651.peg

24. pyruvatethiamin diphosphate acetaldehydetransferase, EC 2.2.1.6
   H+ + Pyruvate + Thiamine diphosphate => CO2 + Hydroxy ethyl Thiamin diphosphate  (cytosol)
   Genes: B744_RS0111360 or (B744_RS0118850 and B744_RS0118855) or B744_RS0117065

25. 2-Acetolactate pyruvate-lyase (carboxylating), EC 2.2.1.6
   (S)-2-Acetolactate + Thiamine diphosphate <=> Hydroxy ethyl Thiamin diphosphate + Pyruvate  (cytosol)
   Genes: 1221248.3.3592_7.peg or 1221248.3.3593_6.peg

26. Lipoamide synthase, EC 1.2.4.1
   S-Acetyldihydrolipoamide + Thiamine diphosphate => Hydroxy ethyl Thiamin diphosphate + lipoamide  (cytosol)
   Genes: B744_RS0117065

27. 3-isopropylmalate dehydrogenase (EC 1.1.1.85)
   3-Carboxy-2-hydroxy-4-methylpentanoate + NAD+ <=> 3-Carboxy-4-methyl-2-oxopentanoate + H+ + NADH  (cytosol)
   Genes: 1221248.3.681.peg

28. 2-Oxo-4-methyl-3-carboxypentanoate decarboxylation, EC 1.1.1.85
   3-Carboxy-4-methyl-2-oxopentanoate + H+ => 4-methyl-2-oxopentanoate + CO2  (cytosol)

29. 3-isopropylmalate dehydratase, EC 4.2.1.33
   3-Carboxy-2-hydroxy-4-methylpentanoate <=> 2-Isopropylmaleate + H2O  (cytosol)
   Genes: 1221248.3.678_15.peg or 1221248.3.679_16.peg

30. 2-isopropylmalate hydratase, EC 4.2.1.33
   2-Isopropylmaleate + H2O <=> 3-Carboxy-3-hydroxy-4-methylpentanoate  (cytosol)
   Genes: 1221248.3.678_15.peg or 1221248.3.679_16.peg

31. ketol-acid reductoisomerase (2,3-dihydroxy-3-methylbutanoate), EC 1.1.1.86
   (R)-2,3-Dihydroxy-3-methylbutanoate + NADP+ <=> (S)-2-Acetolactate + H+ + NADPH  (cytosol)
   Genes: 1221248.3.3591.peg

32. (S)-2-Acetolactate isomerase, EC 5.4.99.3, 1.1.1.86
   (S)-2-Acetolactate <=> 2-Oxo-3-hydroxyisovalerate  (cytosol)
   Genes: 1221248.3.3591.peg

33. ketol-acid reductoisomerase (2,3-dihydroxy-3-methylbutanoate), EC 1.1.1.86
   (R)-2,3-Dihydroxy-3-methylbutanoate + NADP+ <=> 2-Oxo-3-hydroxyisovalerate + H+ + NADPH  (cytosol)
   Genes: 1221248.3.3591.peg

34. 2-Methylacetyl-CoA thiolase, EC 2.3.1.16
   2-methylacetoacetyl-CoA(4-) + CoA => Acetyl-CoA + Propanoyl-CoA  (cytosol)
   Genes: B744_RS0112030 or B744_RS0102995 or B744_RS0114805 or B744_RS0109080 or B744_RS0109035

35. methylmalonate-semialdehyde dehydrogenase (malonic semialdehyde), EC 1.2.1.27
   CoA + 3-oxopropanoate + NAD+ => Acetyl-CoA + CO2 + NADH  (cytosol)
   Genes: B744_RS0118450 or B744_RS0107695 or B744_RS0110255

36. 3-oxoacid CoA-transferase (Succinyl-CoA: acetoacetate), EC 2.8.3.5
   Acetoacetate + Succinyl-CoA => Acetoacetyl-CoA + Succinate  (cytosol)